# ABC transporters - Chryseobacterium sp. PCH239
KEGG pathway chrh02010
Organism: Chryseobacterium sp. PCH239 (Prokaryotes > Bacteria > Bacteroidota > Chryseobacterium)
Derived from the reference map by orthology, which does not show that the pathway is active here.
Class: Environmental Information Processing > Membrane transport

The ATP-binding cassette (ABC) transporters form one of the largest known protein families, and are widespread in bacteria, archaea, and eukaryotes. They couple ATP hydrolysis to active transport of a wide variety of substrates such as ions, sugars, lipids, sterols, peptides, proteins, and drugs. The structure of a prokaryotic ABC transporter usually consists of three components; typically two integral membrane proteins each having six transmembrane segments, two peripheral proteins that bind and hydrolyze ATP, and a periplasmic (or lipoprotein) substrate-binding protein. Many of the genes for the three components form operons as in fact observed in many bacterial and archaeal genomes. On the other hand, in a typical eukaryotic ABC transporter, the membrane spanning protein and the ATP-binding protein are fused, forming a multi-domain protein with the membrane-spanning domain (MSD) and the nucleotide-binding domain (NBD).

[Interactions and regulation (reference wiring, genes placed by orthology)]
  Lipopolysaccharide is linked to the complex of KBP46_13170 [wzt] + KBP46_13165 [wzm] (relation type not given).
  Lipoprotein is linked to the complex of KBP46_04905 [lolD] + KBP46_11085 [lolC_E_F]/KBP46_20980 [lolC_E_F] (relation type not given).
  Lipopolysaccharide is linked to the complex of lptB/KBP46_21315 [lptB] + KBP46_13620 [lptG] + KBP46_04485 [lptF] (relation type not given).
  Betaine/Choline/L-Proline is linked to the complex of KBP46_09435 [proV] + KBP46_09440 [proW] + KBP46_09445 [proX] (relation type not given).
  Betaine/Choline/L-Proline is linked to the complex of KBP46_22010 [opuA] + KBP46_22005 [opuC] (relation type not given).
  D-Methionine is linked to the complex of KBP46_22360 [metN] + metI + metQ (relation type not given).
  Phospholipid is linked to the complex of KBP46_04205 [mlaF]/KBP46_16370 [mlaF] + KBP46_04200 [mlaE]/KBP46_16375 [mlaE] + KBP46_16450 [mlaD] (relation type not given).

[Genes]
  KBP46_09445: glycine betaine ABC transporter substrate-binding protein [K02002]
  KBP46_09440: proline/glycine betaine ABC transporter permease [K02001]
  KBP46_09435: glycine betaine/L-proline ABC transporter ATP-binding protein [K02000; EC 7.6.2.9]
  KBP46_22005: ABC transporter permease subunit [K05845]
  KBP46_22010: ABC transporter ATP-binding protein [K05847; EC 7.6.2.9]
  KBP46_16450: MCE family protein [K02067]
  KBP46_04200: ABC transporter permease [K02066]
  KBP46_16375: ABC transporter permease [K02066]
  KBP46_04205: ATP-binding cassette domain-containing protein [K02065]
  KBP46_16370: ATP-binding cassette domain-containing protein [K02065]
  metQ (KBP46_22350): (GenBank) methionine ABC transporter substrate-binding lipoprotein MetQ [K02073]
  metI (KBP46_22355): (GenBank) methionine ABC transporter permease MetI [K02072]
  KBP46_22360: ATP-binding cassette domain-containing protein [K02071]
  KBP46_13165: ABC transporter permease [K09690]
  KBP46_13170: ATP-binding cassette domain-containing protein [K09691; EC 7.5.2.14]
  KBP46_20680: ABC transporter ATP-binding protein [K20459]
  KBP46_11085: ABC transporter permease [K09808]
  KBP46_20980: ABC transporter permease [K09808]
  KBP46_04905: ABC transporter ATP-binding protein [K09810; EC 7.6.2.-]
  KBP46_04485: LptF/LptG family permease [K07091]
  KBP46_13620: LptF/LptG family permease [K11720]
  lptB (KBP46_20215): (GenBank) LPS export ABC transporter ATP-binding protein [K06861; EC 7.5.2.5]
  KBP46_21315: ATP-binding cassette domain-containing protein [K06861; EC 7.5.2.5]
  KBP46_07535: permease-like cell division protein FtsX [K09811]
  KBP46_17500: ATP-binding cassette domain-containing protein [K09812]
  KBP46_13560: ABC transporter ATP-binding protein [K11085; EC 7.5.2.6]
  KBP46_18205: ABC transporter ATP-binding protein [K18890]
